Exchange and demand reactions in Paraprevotella xylaniphila YIT 11841
Subsystem of EMBL GEMs Paraprevotella xylaniphila YIT 11841, a genome-scale metabolic model of Paraprevotella xylaniphila YIT 11841. It holds 123 reactions.

Boundary reactions, extracellular space, both ways: (S)-Propane-1,2-diol; D-Glucose; H2O; H+; 2-Phosphoglycolate; L-Leucine; L-alanine-D-glutamate-meso-2,6-diaminoheptanedioate; Chloride; L-Arabinose; Alpha-L-Arabinan (3 subunits); L Arabinitol; Acetaldehyde; Acetate; Choline; Phosphate; Adenosine; Inosine; Ammonium; Adenine; D-Alanyl-D-alanine; L-Glutamine; Cys-Gly; Maltose; Maltotriose; N-Acetyl-D-glucosamine(anhydrous)N-Acetylmuramic acid; D Arabinose; Fe3+; L-Aspartate; L-Phenylalanine; Arsenite; Arsenate; Potassium; L-Proline; Methanol; Butyrate (n-C4:0); Benzoate; Calcium; Cellulose (n=6 repeating units); L-Citrulline; Magnesium; Mn2+; Co2+; Zinc; Formate; CO2; Cu2+; O2; L-Glutamate; Cytidine; Deoxyadenosine; Deoxyinosine; Decanoate (n-C10:0); Deoxycytidine; Deoxyguanosine; Dihydroxyacetone; Deoxyuridine; Phosphoethanolamine KDO(2)-lipid (A); D-Galacturonate; Ethanolamine; Ethanol; H2; Fe2+; Enterochelin; Fe-enterobactin; Folate; L-Fucose; Sn-Glycero-3-phosphoethanolamine; D-Galactose; Beta D-Galactose; Galactitol; D-Glucuronate; Beta-1,3/1,4-glucan (Barley, n=6, Glc beta1->3,4 Glc); Beta-1,3/1,4-glucan (Barley, n=4, Glc beta1->3,4 Glc); Glycine betaine; Glycolate; Glycerol; Guanosine; Guanine; Hydrogen sulfide; 4-Hydroxyphenylacetate; Hypoxanthine; Indole 3 acetaldehyde; L-Isoleucine; Indole; KDO(2)-lipid IV(A); Alpha L Arabinan; Lactose; L-alanine-L-glutamate; Laminaribiose; Mannotetraose; NMN; Nitrite; Nitrate; Uridine; Undecaprenyl diphosphate galactose-rhamnose-mannose-abequose-acetyl; Phenylacetic acid; Propionate (n-C3:0); L-Prolinylglycine; Pyruvate; Sulfate; L-Valine; Raffinose; Spermidine; Urea; D-Ribose; D-Sorbitol; Sulfur; Sulfoacetate; D-tartrate; Thymidine; Toluene; Xanthine; Xanthosine; Xylan (12 backbone units, 3 glcur side chain); Xylan (4 backbone units, 1 glcur side chain); Xylan (8 backbone units, 2 glcur side chain); Xylotriose; D-Xylose; Xylobiose; L-Xylulose.
Boundary reactions, cytosol, leaves the system: 4-Hydroxy-benzyl alcohol; 5'-deoxyribose; (2R,4S)-2-methyl-2,3,3,4-tetrahydroxytetrahydrofuran.